ABC transporters - Chryseobacterium sp. C-71
KEGG pathway ctur02010
Organism: Chryseobacterium sp. C-71 (Prokaryotes > Bacteria > Bacteroidota > Chryseobacterium)
Genes are placed on KEGG's reference pathway by orthology. The organism may not use every step.
Class: Environmental Information Processing > Membrane transport

## Interactions and regulation (reference wiring, genes placed by orthology)
* Key: -> activation, -| inhibition, => induced expression, =| repressed expression, --- binding, -+- dissociation, ..> indirect effect, -/- lost interaction, ... state change.
* Lipopolysaccharide is linked to the complex of LNP04_12920 [wzt] + LNP04_12925 [wzm] (relation type not given)
* Lipoprotein is linked to the complex of LNP04_02520 [lolD] + LNP04_05600 [lolC_E_F]/LNP04_07150 [lolC_E_F] (relation type not given)
* Lipopolysaccharide is linked to the complex of lptB/LNP04_17665 [lptB] + LNP04_12495 [lptG] + LNP04_02305 [lptF] (relation type not given)
* Betaine/Choline/L-Proline is linked to the complex of LNP04_04905 [opuA] + LNP04_04900 [opuC] (relation type not given)
* L-Valine/L-Leucine/L-Isoleucine is linked to LNP04_05020 [livK] (relation type not given)
* D-Methionine is linked to the complex of LNP04_17815 [metN] + metI + metQ (relation type not given)
* Phospholipid is linked to the complex of LNP04_10085 [mlaF] + LNP04_10080 [mlaE] + LNP04_10005 [mlaD] (relation type not given)

## Genes
* LNP04_04900: ABC transporter permease/substrate-binding protein [K05845]
* LNP04_04905: ABC transporter ATP-binding protein [K05847; EC 7.6.2.9]
* LNP04_10005: MlaD family protein [K02067]
* LNP04_10080: ABC transporter permease [K02066]
* LNP04_10085: ATP-binding cassette domain-containing protein [K02065]
* LNP04_05020: amino acid ABC transporter substrate-binding protein [K01999]
* metQ (LNP04_17805): methionine ABC transporter substrate-binding lipoprotein MetQ [K02073]
* metI (LNP04_17810): methionine ABC transporter permease MetI [K02072]
* LNP04_17815: ATP-binding cassette domain-containing protein [K02071]
* LNP04_12925: ABC transporter permease [K09690]
* LNP04_12920: ABC transporter ATP-binding protein [K09691; EC 7.5.2.14]
* LNP04_05600: ABC transporter permease [K09808]
* LNP04_07150: ABC transporter permease [K09808]
* LNP04_02520: ABC transporter ATP-binding protein [K09810; EC 7.6.2.-]
* LNP04_02305: LptF/LptG family permease [K07091]
* LNP04_12495: LptF/LptG family permease [K11720]
* lptB (LNP04_06135): LPS export ABC transporter ATP-binding protein [K06861; EC 7.5.2.5]
* LNP04_17665: ATP-binding cassette domain-containing protein [K06861; EC 7.5.2.5]
* LNP04_18885: permease-like cell division protein FtsX [K09811]
* LNP04_08915: ATP-binding cassette domain-containing protein [K09812]
* LNP04_12535: ABC transporter ATP-binding protein/permease [K11085; EC 7.5.2.6]
* LNP04_08725: ABC transporter ATP-binding protein/permease [K18889]
* LNP04_08095: ABC transporter ATP-binding protein/permease [K18890]
